One subsystem of S. cerevisiae genome-scale model (Sophlechim/Modelagem-in-silico-de-plataformas-microbianas-em-escala-gen-mica), a genome-scale metabolic model of Saccharomyces cerevisiae S288C: 9 reactions and 5 genes.

1. 2-methylcitrate dehydratase, EC 4.2.1.79
   homocitrate_C7H10O7 <-> but-1-ene-1,2,4-tricarboxylate_C7H8O6  (mitochondrion)

2. Homoaconitase, mitochondrial, EC 4.2.1.36
   homoisocitrate_C7H10O7 <-> but-1-ene-1,2,4-tricarboxylate_C7H8O6  (mitochondrion)
   Genes: LYS4

3. Homoisocitrate dehydrogenase, mitochondrial, EC 1.1.1.87
   homoisocitrate_C7H10O7 + NAD(+)_C21H27N7O14P2 <-> 2-oxoadipate_C6H8O5 + CO2_CO2 + NADH_C21H29N7O14P2  (mitochondrion)
   Genes: LYS12

4. Non-enzymatic reaction
   oxaloglutarate_C7H8O7 <-> 2-oxoadipate_C6H8O5 + CO2_CO2  (mitochondrion)

5. 2-aminoadipate transaminase, EC 2.6.1.39
   2-oxoadipate_C6H8O5 + L-glutamate_C5H9NO4 <-> 2-oxoglutarate_C5H6O5 + L-2-aminoadipate_C6H11NO4  (cytosol)

6. L-aminoadipate-semialdehyde dehydrogenase, EC 1.2.1.31
   ATP_C10H16N5O13P3 + L-2-aminoadipate_C6H11NO4 + NADPH_C21H30N7O17P3 -> AMP_C10H14N5O7P + L-2-aminoadipate 6-semialdehyde_C6H11NO3 + NADP(+)_C21H28N7O17P3 + diphosphate_H4O7P2  (cytosol)
   Genes: LYS2

7. Saccharopine dehydrogenase [NADP+, L-glutamate-forming], EC 1.5.1.10
   L-2-aminoadipate 6-semialdehyde_C6H11NO3 + L-glutamate_C5H9NO4 + NADPH_C21H30N7O17P3 <-> L-saccharopine_C11H20N2O6 + NADP(+)_C21H28N7O17P3  (cytosol)
   Genes: LYS9

8. Saccharopine dehydrogenase [NAD+, L-lysine-forming], EC 1.5.1.7
   L-saccharopine_C11H20N2O6 + NAD(+)_C21H27N7O14P2 <-> 2-oxoglutarate_C5H6O5 + L-lysine_C6H14N2O2 + NADH_C21H29N7O14P2  (cytosol)
   Genes: LYS1

9. L-aminoadipate-semialdehyde dehydrogenase, EC 1.2.1.31
   ATP_C10H16N5O13P3 + L-2-aminoadipate_C6H11NO4 + NADH_C21H29N7O14P2 -> AMP_C10H14N5O7P + L-2-aminoadipate 6-semialdehyde_C6H11NO3 + NAD(+)_C21H27N7O14P2 + diphosphate_H4O7P2  (cytosol)
   Genes: LYS2

Genes: LYS4, LYS12, LYS2, LYS9, LYS1

Subsystem: Lysine metabolism